Achromobacter xylosoxidans GCA_016403305.1 (cristalzucsd/Achromobacter_xylosoxidans): Cofactor and Prosthetic Group Biosynthesis (part 2 of 2)
Organism: Achromobacter xylosoxidans
189 reactions and 154 genes.
The model file names no subsystems; reactions are grouped by the subsystem or pathway that their identifiers have in BiGG, VMH, KEGG or MetaCyc, so a group may be only a fragment of its pathway.

96. Diaminohydroxyphosphoribosylaminopryrimidine deaminase (25drapp) (DHPPDA2), EC 3.5.4.26
   H+ + H2O + 2,5-Diamino-6-(ribosylamino)-4-(3H)-pyrimidinone 5'-phosphate => 5-Amino-6-(5'-phosphoribosylamino)uracil + Ammonium  (cytoplasm)
   Genes: G_QQE60697__46__1
   Rhea 21871, 21869; KEGG R03459; MetaNetX MNXR97435

97. 5-amino-6-(5-phosphoribosylamino)uracil reductase (APRAUR), EC 1.1.1.193
   H+ + 5-Amino-6-(5'-phosphoribosylamino)uracil + NADPH => NADP+ + 5-Amino-6-(5'-phosphoribitylamino)uracil  (cytoplasm)
   Genes: G_QQE60697__46__1
   Rhea 17848, 17846; KEGG R03458; MetaNetX MNXR95898

98. Pyrimidine phosphatase (PMDPHT), EC 3.1.3.104, 3.1.3.-
   H2O + 5-Amino-6-(5'-phosphoribitylamino)uracil => Phosphate + 4-(1-D-Ribitylamino)-5-aminouracil  (cytoplasm)
   Rhea 25197, 25200; KEGG R07280; MetaNetX MNXR96145

99. 4-amino-4-deoxychorismate synthase (ADCS), EC 2.6.1.85
   Chorismate + L-Glutamine => L-Glutamate + 4-amino-4-deoxychorismate  (cytoplasm)
   Genes: G_QQE55790__46__1 and (G_QQE56414__46__1 or G_QQE56414__46__1)
   Rhea 11672, 11675; KEGG R01716; MetaNetX MNXR95440

100. 4-aminobenzoate synthase (ADCL), EC 4.1.3.38
   4-amino-4-deoxychorismate => H+ + Pyruvate + 4-Aminobenzoate  (cytoplasm)
   Genes: G_QQE56413__46__1
   Rhea 16201, 16203; KEGG R05553; MetaNetX MNXR95436

101. Dihydropteroate synthase (DHPS2), EC 2.5.1.15
   6-hydroxymethyl-dihydropterin pyrophosphate + 4-Aminobenzoate => Diphosphate + Dihydropteroate  (cytoplasm)
   Genes: G_QQE60097__46__1
   Rhea 19950, 19949; KEGG R03067; MetaNetX MNXR140085

102. Dihydrofolate synthase (DHFS), EC 6.3.2.12, 6.3.2.17
   ATP + L-Glutamate + Dihydropteroate => H+ + ADP + Phosphate + 7,8-Dihydrofolate  (cytoplasm)
   Genes: G_QQE58076__46__1
   Rhea 23585, 23587; KEGG R02237; MetaNetX MNXR140043

103. Dihydrofolate reductase (DHFR), EC 1.5.1.3
   H+ + NADPH + 7,8-Dihydrofolate <=> 5,6,7,8-Tetrahydrofolate + NADP+  (cytoplasm)
   Genes: G_QQE54739__46__1
   Rhea 15010, 15009; KEGG R00939; MetaNetX MNXR97401

104. P-aminobenzoyl-glutamate hydrolase (4ABZGLUH)
   H2O + 4-aminobenzoyl-glutamate <=> L-Glutamate + 4-Aminobenzoate  (cytoplasm)
   Genes: G_QQE57153__46__1

105. Glutamyl-tRNA synthetase (GLUTRS), EC 6.1.1.17, 6.1.1.24
   ATP + L-Glutamate + TRNA (Glu) => L-Glutamyl-tRNA(Glu) + Diphosphate + AMP  (cytoplasm)
   Genes: G_QQE56068__46__1
   KEGG R05578; MetaNetX MNXR100295

106. Glutamyl-tRNA reductase (GLUTRR), EC 1.2.1.70
   H+ + L-Glutamyl-tRNA(Glu) + NADPH => L-Glutamate 1-semialdehyde + NADP+ + TRNA (Glu)  (cytoplasm)
   Genes: G_QQE55057__46__1
   KEGG R04109; MetaNetX MNXR100294

107. Glutamate-1-semialdehyde aminotransferase (G1SAT), EC 5.4.3.8
   L-Glutamate 1-semialdehyde <=> 5-Amino-4-oxopentanoate  (cytoplasm)
   Genes: G_QQE56017__46__1
   Rhea 14265, 14267; KEGG R02272; MetaNetX MNXR99850

108. Porphobilinogen synthase (PPBNGS), EC 4.2.1.24
   2 5-Amino-4-oxopentanoate => H+ + 2 H2O + Porphobilinogen  (cytoplasm)
   Genes: G_QQE55345__46__1
   Rhea 24064, 24066; KEGG R00036; MetaNetX MNXR103095

109. Hydroxymethylbilane synthase (HMBS), EC 2.5.1.61, 4.3.1.8
   H2O + 4 Porphobilinogen => 4 Ammonium + Hydroxymethylbilane  (cytoplasm)
   Genes: G_QQE57215__46__1
   Rhea 13187, 13186; KEGG R00084; MetaNetX MNXR100658

110. Uroporphyrinogen-III synthase (UPP3S), EC 4.2.1.75
   Hydroxymethylbilane => Uroporphyrinogen III + H2O  (cytoplasm)
   Genes: G_QQE57216__46__1
   Rhea 18966, 18968; KEGG R03165; MetaNetX MNXR105139

111. Uroporphyrinogen decarboxylase (uroporphyrinogen III) (UPPDC1), EC 4.1.1.37
   4 H+ + Uroporphyrinogen III => Coproporphyrinogen III + 4 CO2  (cytoplasm)
   Genes: G_QQE55830__46__1
   Rhea 19868, 19865; KEGG R03197; MetaNetX MNXR105140

112. Oxygen Independent coproporphyrinogen-III oxidase (CPPPGO2), EC 1.3.98.3, 1.3.99.22
   2 S-Adenosyl-L-methionine + Coproporphyrinogen III => 2 L-Methionine + 2 5'-Deoxyadenosine + Protoporphyrinogen IX + 2 CO2  (cytoplasm)
   Genes: G_QQE57689__46__1
   Rhea 15425, 15427; KEGG R06895; MetaNetX MNXR96881

113. Protoporphyrinogen oxidase (aerobic) (PPPGO), EC 1.3.3.4
   1.5 O2 + Protoporphyrinogen IX => Protoporphyrin + 3 H2O  (cytoplasm)
   Genes: G_QQE59347__46__1
   MetaNetX MNXR103128

114. Protoporphyrinogen oxidase (anaerobic) (PPPGO3), EC 1.3.3.4
   3 Fumarate + Protoporphyrinogen IX => Protoporphyrin + 3 Succinate  (cytoplasm)
   MetaNetX MNXR103130

115. Coproporphyrinogen oxidase (O2 required) (CPPPGO), EC 1.3.3.3
   2 H+ + O2 + Coproporphyrinogen III => 2 H2O + Protoporphyrinogen IX + 2 CO2  (cytoplasm)
   Genes: G_QQE57493__46__1
   Rhea 18257, 18258; KEGG R03220; MetaNetX MNXR96880

116. Uroporphyrinogen methyltransferase (UPP3MT), EC 2.1.1.107
   2 S-Adenosyl-L-methionine + Uroporphyrinogen III => H+ + Dihydrosirohydrochlorin + 2 S-Adenosyl-L-homocysteine  (cytoplasm)
   Genes: G_QQE60579__46__1 or G_QQE57217__46__1
   Rhea 32462, 32461; KEGG R03194; MetaNetX MNXR105137

117. Sirohydrochlorin dehydrogenase (NAD) (SHCHD2), EC 1.3.1.76
   NAD+ + Dihydrosirohydrochlorin => H+ + Sirohydrochlorin + NADH  (cytoplasm)
   Genes: G_QQE60579__46__1
   Rhea 15613, 15614; KEGG R03947; MetaNetX MNXR104373

118. O-Phospho-4-hydroxy-L-threonine:2-oxoglutarate aminotransferase (OHPBAT), EC 2.6.1.52
   2-Oxo-3-hydroxy-4-phosphobutanoate + L-Glutamate <=> 2-Oxoglutarate + O-Phospho-4-hydroxy-L-threonine  (cytoplasm)
   Genes: G_QQE57075__46__1
   Rhea 16576, 16575; KEGG R05085; MetaNetX MNXR102169

119. Gamma-glutamylcysteine synthetase (GLUCYS), EC 6.3.2.2
   L-Cysteine + ATP + L-Glutamate => H+ + ADP + Phosphate + Gamma-L-Glutamyl-L-cysteine  (cytoplasm)
   Genes: G_QQE55883__46__1
   Rhea 13285, 13287; KEGG R00894; MetaNetX MNXR100074

120. Glutathione synthetase (GTHS), EC 6.3.2.3
   ATP + Glycine + Gamma-L-Glutamyl-L-cysteine => H+ + Reduced glutathione + ADP + Phosphate  (cytoplasm)
   Genes: G_QQE57692__46__1
   Rhea 13558, 13557; KEGG R00497; MetaNetX MNXR100450

121. FAD reductase (FADRx), EC 1.5.1.37, 1.5.1.36, 1.5.1.45
   H+ + NADH + FAD => FADH2 + NAD+  (cytoplasm)
   Genes: G_QQE57531__46__1
   Rhea 30150, 30149; KEGG R09748; MetaNetX MNXR99215

122. GTP diphosphokinase (GTPDPK), EC 2.7.6.5
   ATP + GTP => H+ + Guanosine 3'-diphosphate 5'-triphosphate + AMP  (cytoplasm)
   Genes: G_QQE56803__46__1
   Rhea 22091, 22089; KEGG R00429; MetaNetX MNXR100457

123. Guanosine-5'-triphosphate,3'-diphosphate diphosphatase (GTPDPDP), EC 3.6.1.40, 3.6.1.11
   Guanosine 3'-diphosphate 5'-triphosphate + H2O => H+ + Phosphate + Guanosine 3',5'-bis(diphosphate)  (cytoplasm)
   Genes: G_QQE60094__46__1 or G_QQE60094__46__1
   Rhea 13074, 13073; KEGG R03409; MetaNetX MNXR100099

124. Guanosine-3',5'-bis(diphosphate) 3'-diphosphatase (PPGPPDP), EC 3.1.7.2
   H2O + Guanosine 3',5'-bis(diphosphate) => GDP + Diphosphate  (cytoplasm)
   Genes: G_QQE58273__46__1
   Rhea 14254, 14255; KEGG R00336; MetaNetX MNXR103109

125. Guanosine 3'-diphosphate 5'-triphosphate 3'-diphosphatase (GDPTPDP), EC 3.1.7.2
   Guanosine 3'-diphosphate 5'-triphosphate + H2O => Diphosphate + GTP  (cytoplasm)
   Genes: G_QQE58273__46__1
   Rhea 33058, 33057; MetaNetX MNXR100094

126. Acyl-carrier protein synthase (ACPS1), EC 2.7.8.7
   Apoprotein + CoA => H+ + Adenosine 3',5'-bisphosphate + Acyl carrier protein  (cytoplasm)
   Genes: G_QQE59934__46__1
   MetaNetX MNXR95403

127. Aspartate 1-decarboxylase (ASP1DC), EC 4.1.1.15, 4.1.1.11
   H+ + L-Aspartate => Beta-Alanine + CO2  (cytoplasm)
   Genes: G_QQE57530__46__1
   Rhea 19500, 19499; KEGG R00489; MetaNetX MNXR96077

128. Pantothenate synthase (PANTS), EC 6.3.2.1
   Beta-Alanine + ATP + (R)-Pantoate => H+ + (R)-Pantothenate + Diphosphate + AMP  (cytoplasm)
   Genes: G_QQE55972__46__1
   Rhea 10914, 10913; KEGG R02473; MetaNetX MNXR102345

129. Pantothenate kinase (PNTK), EC 2.7.1.33
   (R)-Pantothenate + ATP => H+ + ADP + D-4'-Phosphopantothenate  (cytoplasm)
   Genes: G_QQE55303__46__1
   Rhea 16376, 16375; KEGG R03018; MetaNetX MNXR103050

130. Phosphopantothenate-cysteine ligase (PPNCL2), EC 6.3.2.5
   CTP + L-Cysteine + D-4'-Phosphopantothenate => H+ + Diphosphate + CMP + N-((R)-4-Phosphopantothenoyl)-L-cysteine  (cytoplasm)
   Genes: G_QQE59268__46__1
   Rhea 19399, 19400; KEGG R04231; MetaNetX MNXR103119

131. Phosphopantothenoylcysteine decarboxylase (PPCDC), EC 4.1.1.36
   H+ + N-((R)-4-Phosphopantothenoyl)-L-cysteine => Pantetheine 4'-phosphate + CO2  (cytoplasm)
   Genes: G_QQE59268__46__1
   Rhea 16793, 16796; KEGG R03269; MetaNetX MNXR103098

132. Pantetheine-phosphate adenylyltransferase (PTPATi), EC 2.7.7.3
   H+ + Pantetheine 4'-phosphate + ATP => Diphosphate + Dephospho-CoA  (cytoplasm)
   Genes: G_QQE54688__46__1
   Rhea 19803, 19802; KEGG R03035; MetaNetX MNXR95892

133. Dephospho-CoA kinase (DPCOAK), EC 2.7.1.24
   ATP + Dephospho-CoA => H+ + ADP + CoA  (cytoplasm)
   Genes: G_QQE55976__46__1
   Rhea 18248, 18245; KEGG R00130; MetaNetX MNXR97762

134. NAD synthase (nh3) (NADS1), EC 6.3.5.1, 6.3.1.5
   Ammonium + ATP + Deamino-NAD+ => H+ + NAD+ + Diphosphate + AMP  (cytoplasm)
   Genes: G_QQE60397__46__1
   Rhea 21188, 21190; KEGG R00189; MetaNetX MNXR101897

135. Adenosyl cobinamide kinase (ADOCBIK), EC 2.7.1.156
   ATP + Adenosyl cobinamide => H+ + ADP + Adenosyl cobinamide phosphate  (cytoplasm)
   Genes: G_QQE60654__46__1
   KEGG R05221; MetaNetX MNXR95465

136. 1-Deoxy-D-xylulose kinase (DXYLK), EC 2.7.1
   1-deoxy-D-xylulose + ATP => H+ + ADP + 1-deoxy-D-xylulose 5-phosphate  (cytoplasm)
   Genes: G_QQE55968__46__1
   Rhea 27991, 27990; MetaNetX MNXR97832

137. Thiamine kinase (TMK), EC 2.7.1.89
   ATP + Thiamin => H+ + ADP + Thiamin monophosphate  (cytoplasm)
   Genes: G_QQE56019__46__1 or G_QQE55211__46__1
   MetaNetX MNXR138875

138. GTP cyclohydrolase I (GTPCI), EC 3.5.4.16
   H2O + GTP => H+ + 2-Amino-4-hydroxy-6-(erythro-1,2,3-trihydroxypropyl)dihydropteridine triphosphate + Formate  (cytoplasm)
   Genes: G_QQE57176__46__1 or G_QQE57176__46__1 or G_QQE58673__46__1
   Rhea 17476, 17473; KEGG R00424; MetaNetX MNXR100453

139. Dihydroneopterin triphosphate pyrophosphatase (DNTPPA), EC 3.6.1.67
   H2O + 2-Amino-4-hydroxy-6-(erythro-1,2,3-trihydroxypropyl)dihydropteridine triphosphate => H+ + Dihydroneopterin monophosphate + Diphosphate  (cytoplasm)
   Genes: G_QQE55989__46__1
   Rhea 25302, 25305; KEGG R04638; MetaNetX MNXR97680

140. Dihydroneopterin monophosphate dephosphorylase (DNMPPA), EC 3.6.1.-
   Dihydroneopterin monophosphate + H2O => Phosphate + Dihydroneopterin  (cytoplasm)
   Rhea 25308, 25309; KEGG R04621; MetaNetX MNXR126238

141. Dihydroneopterin epimerase (DHNPTE)
   Dihydroneopterin <=> Dihydromonapterin  (cytoplasm)
   Genes: G_QQE55800__46__1
   MetaNetX MNXR138236

142. Dihydroneopterin aldolase reversible (DHNPA2r), EC 4.1.2.25
   Dihydroneopterin <=> 6-hydroxymethyl dihydropterin + Glycolaldehyde  (cytoplasm)
   Genes: G_QQE55800__46__1
   Rhea 10541, 10540; KEGG R03504; MetaNetX MNXR125603

143. 6-hydroxymethyl-dihydropterin pyrophosphokinase (HPPK2), EC 2.7.6.3
   ATP + 6-hydroxymethyl dihydropterin => H+ + 6-hydroxymethyl-dihydropterin pyrophosphate + AMP  (cytoplasm)
   Genes: G_QQE56358__46__1
   Rhea 11413, 11412; KEGG R03503; MetaNetX MNXR100694

144. 6-carboxy-5,6,7,8-tetrahydropterin synthase (CPH4S), EC 4.1.2.50
   H2O + 2-Amino-4-hydroxy-6-(erythro-1,2,3-trihydroxypropyl)dihydropteridine triphosphate => H+ + Inorganic triphosphate + 6-carboxy-5,6,7,8-tetrahydropterin + Acetaldehyde  (cytoplasm)
   Genes: G_QQE58699__46__1
   Rhea 27969, 27968; KEGG R09959; MetaNetX MNXR95095

145. GDP diphosphokinase (GDPDPK), EC 2.7.6.5
   ATP + GDP => H+ + Guanosine 3',5'-bis(diphosphate) + AMP  (cytoplasm)
   Genes: G_QQE56803__46__1
   Rhea 28098, 28101; MetaNetX MNXR100088

146. Erythrose 4-phosphate dehydrogenase (E4PD), EC 1.2.1.72
   NAD+ + D-Erythrose 4-phosphate + H2O <=> 2 H+ + NADH + 4-Phospho-D-erythronate  (cytoplasm)
   Genes: G_QQE60218__46__1
   Rhea 12058, 12057; KEGG R01825; MetaNetX MNXR97842

147. Erythronate 4-phosphate (4per) dehydrogenase (PERD), EC 1.1.1.290
   NAD+ + 4-Phospho-D-erythronate <=> H+ + 2-Oxo-3-hydroxy-4-phosphobutanoate + NADH  (cytoplasm)
   Genes: G_QQE55477__46__1 or G_QQE55798__46__1 or G_QQE55890__46__1 or G_QQE55909__46__1 or G_QQE56225__46__1 or G_QQE57827__46__1 or G_QQE58377__46__1 or G_QQE58963__46__1 or G_QQE59331__46__1 or G_QQE60505__46__1
   Rhea 18831, 18830; KEGG R04210; MetaNetX MNXR102495

148. FAD reductase (FADRx2), EC 1.5.1.45, 1.5.1.30
   H+ + NADPH + FAD => FADH2 + NADP+  (cytoplasm)
   Genes: G_QQE60150__46__1
   Rhea 30154, 30151; KEGG R09520; MetaNetX MNXR99216

149. S-adenosylmethione:2-demthylmenaquinole methyltransferase (menaquinone 8) (AMMQLT8), EC 2.1.1.163
   S-Adenosyl-L-methionine + 2-Demethylmenaquinol 8 => H+ + S-Adenosyl-L-homocysteine + Menaquinol 8  (cytoplasm)
   Genes: G_QQE55918__46__1
   Rhea 30064, 30063; MetaNetX MNXR95819

150. 7-cyano-7-carbaguanine synthase (CCGS), EC 6.3.4.20
   Ammonium + ATP + 7-deaza-7-carboxyguanine => 7-cyano-7-carbaguanine + H+ + ADP + Phosphate + H2O  (cytoplasm)
   Genes: G_QQE55011__46__1
   Rhea 27985, 27984; KEGG R09978; MetaNetX MNXR96492

151. 7-cyano-7-deazaguanine reductase (CDGR), EC 1.7.1.13
   7-cyano-7-carbaguanine + 3 H+ + 2 NADPH => 7-aminomethyl-7-deazaguanine + 2 NADP+  (cytoplasm)
   Genes: G_QQE59926__46__1
   Rhea 13410, 13411; KEGG R07605; MetaNetX MNXR96521

152. SUF [4Fe-4S] Transfer (S4FE4ST)
   4 H+ + SufBCD with bound [4Fe-4S] cluster => SufBCD scaffold complex + [4Fe-4S] iron-sulfur cluster  (cytoplasm)
   Genes: G_QQE59208__46__1
   MetaNetX MNXR104172

153. Lipoyl(octanoyl) transferase (LIPOCT)
   H+ + Octanoyl-ACP (n-C8:0ACP) => Octanoate (protein bound) + Acyl carrier protein  (cytoplasm)
   Genes: G_QQE55293__46__1
   MetaNetX MNXR101089

154. Lipoate-ATP adenylate transferase (LIPATPT), EC 6.3.1.20, 2.7.7.63
   ATP + Lipoate => Diphosphate + Lipoyl-AMP  (cytoplasm)
   Genes: G_QQE58128__46__1
   Rhea 12914, 12915; KEGG R07770; MetaNetX MNXR101081

155. Tyrosine lyase (TYRL), EC 4.1.99.19
   L-Tyrosine + S-Adenosyl-L-methionine + NADPH => H+ + P-Cresol + L-Methionine + 5'-Deoxyadenosine + NADP+ + Dehydroglycine  (cytoplasm)
   Genes: G_QQE55927__46__1
   Rhea 26361, 26363; MetaNetX MNXR104993

156. 4-Hydroxy-L-threonine kinase (4HTHRK), EC 2.7.1
   ATP + 4-Hydroxy-L-threonine => H+ + ADP + O-Phospho-4-hydroxy-L-threonine  (cytoplasm)
   Rhea 28788, 28790; MetaNetX MNXR95023

157. 4-amino-2-methyl-5-phosphomethylpyrimidine synthetase (AMPMS2)
   NAD+ + 5-amino-1-(5-phospho-D-ribosyl)imidazole + H2O => 3 H+ + 4-Amino-2-methyl-5-phosphomethylpyrimidine + NADH + 2 Formate  (cytoplasm)
   Genes: G_QQE55089__46__1
   MetaNetX MNXR142626

158. NADP phosphatase (NADPPPS), EC 3.1.3.2, 3.1.3.-, 3.1.3.1
   NADP+ + H2O => NAD+ + Phosphate  (cytoplasm)
   Genes: G_QQE59753__46__1
   Rhea 28050, 28052; KEGG R00118; MetaNetX MNXR101798

159. 1,4-dihydroxy-2-napthoyl-CoA synthase (DHNCOAS)
   H+ + O-Succinylbenzoyl-CoA => H2O + 1,4-dihydroxy-2-napthoyl-CoA  (cytoplasm)
   Genes: G_QQE57809__46__1
   MetaNetX MNXR97412

160. 1,4-dihydroxy-2-napthoyl-CoA thioesterase (DHNCOAT)
   H2O + 1,4-dihydroxy-2-napthoyl-CoA => H+ + 1,4-Dihydroxy-2-naphthoate + CoA  (cytoplasm)
   Genes: G_QQE56218__46__1
   MetaNetX MNXR97413

161. 3-methyl-2-oxobutanoate hydroxymethyltransferase (MOHMT), EC 2.1.2.11
   3-Methyl-2-oxobutanoate + 5,10-Methylenetetrahydrofolate + H2O => 5,6,7,8-Tetrahydrofolate + 2-Dehydropantoate  (cytoplasm)
   Genes: G_QQE55707__46__1
   Rhea 11824, 11827; KEGG R01226; MetaNetX MNXR101702

162. 2-dehydropantoate 2-reductase (DPR), EC 1.1.1.169
   H+ + 2-Dehydropantoate + NADPH => NADP+ + (R)-Pantoate  (cytoplasm)
   Genes: G_QQE55498__46__1
   Rhea 16233, 16234; KEGG R02472; MetaNetX MNXR97779

163. Hydroxyethylthiazole kinase (HETZK), EC 2.7.1.50
   ATP + 4-Methyl-5-(2-hydroxyethyl)-thiazole => H+ + ADP + 4-Methyl-5-(2-phosphoethyl)-thiazole  (cytoplasm)
   Genes: G_QQE59115__46__1
   Rhea 24213, 24215; KEGG R04448; MetaNetX MNXR100611

164. Glutathione hydralase (periplasmic) (GTHRDHpp), EC 3.4.19.13
   H2O + Reduced glutathione => Cys Gly + L-Glutamate  (periplasm)
   Genes: G_QQE56373__46__1
   Rhea 28809, 28808; KEGG R00494; MetaNetX MNXR100136

165. Chorismate pyruvate lyase (CHRPL), EC 4.1.3.40
   Chorismate => 4-Hydroxybenzoate + Pyruvate  (cytoplasm)
   Genes: G_QQE60399__46__1
   Rhea 16508, 16505; KEGG R01302; MetaNetX MNXR96711

166. Cyclic pyranopterin monophosphate synthase (CPMPS), EC 4.1.99.18
   H2O + GTP => Cyclic pyranopterin monophosphate + Diphosphate  (cytoplasm)
   Genes: G_QQE60451__46__1 and G_QQE60264__46__1
   MetaNetX MNXR142714

167. (L-seryl)adenylate synthase (SERASr)
   H+ + L-Serine + ATP <=> Diphosphate + L-seryl-AMP  (cytoplasm)
   Genes: G_QQE60512__46__1
   Rhea 28571, 28573; MetaNetX MNXR104332

168. L-aspartate oxidase (ASPO3)
   L-Aspartate + Ubiquinone-8 => H+ + Ubiquinol-8 + Iminoaspartate  (cytoplasm)
   Genes: G_QQE55701__46__1 or G_QQE55701__46__1
   Rhea 28685, 28686; MetaNetX MNXR96091

169. Quinolinate synthase (QULNS), EC 2.5.1.72
   Dihydroxyacetone phosphate + Iminoaspartate => Quinolinate + Phosphate + 2 H2O  (cytoplasm)
   Genes: G_QQE55702__46__1
   Rhea 25889, 25891; KEGG R04292; MetaNetX MNXR103400

170. Nicotinate-nucleotide diphosphorylase (carboxylating) (NNDPR), EC 2.4.2.19
   2 H+ + Quinolinate + 5-Phospho-alpha-D-ribose 1-diphosphate => Diphosphate + Nicotinate D-ribonucleotide + CO2  (cytoplasm)
   Genes: G_QQE56168__46__1
   Rhea 12735, 12733; KEGG R03348; MetaNetX MNXR101980

171. L-aspartate oxidase (ASPO5), EC 1.5.99
   L-Aspartate + Fumarate => H+ + Iminoaspartate + Succinate  (cytoplasm)
   Genes: G_QQE55701__46__1 or G_QQE55701__46__1
   Rhea 30043, 30045; MetaNetX MNXR96093

172. L-aspartate oxidase (ASPO6), EC 1.4.3.16
   L-Aspartate + O2 => H+ + Hydrogen peroxide + Iminoaspartate  (cytoplasm)
   Genes: G_QQE55701__46__1 or G_QQE55701__46__1
   Rhea 25879, 25878; KEGG R00481; MetaNetX MNXR96094

173. 2-succinyl-6-hydroxy-2,4-cyclohexadiene 1-carboxylate synthase (SHCHCS3), EC 4.2.99.20
   2-succinyl-5-enolpyruvyl-6-hydroxy-3-cyclohexene-1-carboxylate => 2-Succinyl-6-hydroxy-2,4-cyclohexadiene-1-carboxylate + Pyruvate  (cytoplasm)
   Genes: G_QQE57380__46__1
   Rhea 25598, 25600; KEGG R08166; MetaNetX MNXR111742

174. O-succinylbenzoate-CoA synthase (SUCBZS), EC 4.2.1.113
   2-Succinyl-6-hydroxy-2,4-cyclohexadiene-1-carboxylate => O-Succinylbenzoate + H2O  (cytoplasm)
   Genes: G_QQE58603__46__1
   Rhea 10196, 10199; KEGG R04031; MetaNetX MNXR108605

175. NAD nucleosidase (NADN), EC 3.5.1.-, 3.2.2.5, 3.2.2.6
   NAD+ + H2O => H+ + ADPribose + Nicotinamide  (cytoplasm)
   Genes: G_QQE55939__46__1
   Rhea 16304, 16302; KEGG R00102; MetaNetX MNXR101888

176. Nicotinamidase (NNAM), EC 3.5.1.19
   Nicotinamide + H2O => Ammonium + Nicotinate  (cytoplasm)
   Genes: G_QQE55328__46__1
   Rhea 14545, 14547; KEGG R01268; MetaNetX MNXR101977

177. Nicotinic acid mononucleotide pyrophosphorylase (NAMNPP), EC 6.3.4.21
   ATP + H2O + 5-Phospho-alpha-D-ribose 1-diphosphate + Nicotinate => ADP + Phosphate + Diphosphate + Nicotinate D-ribonucleotide  (cytoplasm)
   Genes: G_QQE56799__46__1
   Rhea 36164, 36163; KEGG R01724; MetaNetX MNXR101909

178. Biotin sulfoxide reductase (BSORy), EC 1.-.-.-
   H+ + NADPH + D-biotin d-sulfoxide => NADP+ + H2O + Biotin  (cytoplasm)
   Genes: G_QQE54575__46__1
   Rhea 30538, 30537; KEGG R10127; MetaNetX MNXR96326

179. Biotin sulfoxide reductase (BSORx)
   H+ + NADH + D-biotin d-sulfoxide => NAD+ + H2O + Biotin  (cytoplasm)
   Genes: G_QQE57847__46__1
   Rhea 30534, 30532; MetaNetX MNXR96325

180. Malonyl-CoA methyltransferase (MALCOAMT)
   S-Adenosyl-L-methionine + Malonyl CoA => Malonyl-CoA methyl ester + S-Adenosyl-L-homocysteine  (cytoplasm)
   Rhea 34900, 34899; MetaNetX MNXR101337

181. 3-Oxo-glutaryl-[ACP] methyl ester synthase (OGMEACPS)
   H+ + Malonyl-CoA methyl ester + Malonyl-[acyl-carrier protein] => 3-Oxo-glutaryl-[acyl-carrier protein] methyl ester + CoA + CO2  (cytoplasm)
   Genes: G_QQE56820__46__1
   MetaNetX MNXR102161

182. 3-Oxo-glutaryl-[ACP] methyl ester reductase (OGMEACPR)
   H+ + 3-Oxo-glutaryl-[acyl-carrier protein] methyl ester + NADPH => 3-Hydroxyglutaryl-[acyl-carrier protein] methyl ester + NADP+  (cytoplasm)
   Genes: G_QQE56822__46__1
   MetaNetX MNXR102160

183. 3-Oxo-glutaryl-[ACP] methyl ester dehydratase (OGMEACPD), EC 4.2.1.59
   3-Hydroxyglutaryl-[acyl-carrier protein] methyl ester => Enoylglutaryl-[acyl-carrier protein] methyl ester + H2O  (cytoplasm)
   Genes: G_QQE57758__46__1 or G_QQE58095__46__1
   KEGG R10117; MetaNetX MNXR102159

184. Enoylglutaryl-[ACP] methyl ester reductase (EGMEACPR), EC 1.3.1.10
   H+ + Enoylglutaryl-[acyl-carrier protein] methyl ester + NADPH => Glutaryl-[acyl-carrier protein] methyl ester + NADP+  (cytoplasm)
   Genes: G_QQE60214__46__1
   KEGG R10118; MetaNetX MNXR97906

185. 3-Oxo-pimeloyl-[ACP] methyl ester synthase (OPMEACPS)
   H+ + Glutaryl-[acyl-carrier protein] methyl ester + Malonyl-[acyl-carrier protein] => 3-Oxo-pimeloyl-[acyl-carrier protein] methyl ester + CO2 + Acyl carrier protein  (cytoplasm)
   Genes: G_QQE56823__46__1
   MetaNetX MNXR102208

186. 3-Oxo-pimeloyl-[ACP] methyl ester reductase (OPMEACPR)
   H+ + 3-Oxo-pimeloyl-[acyl-carrier protein] methyl ester + NADPH => 3-Hydroxypimeloyl-[acyl-carrier protein] methyl ester + NADP+  (cytoplasm)
   Genes: G_QQE56822__46__1
   MetaNetX MNXR102207

187. 3-Oxo-pimeloyl-[ACP] methyl ester dehydratase (OPMEACPD), EC 4.2.1.59
   3-Hydroxypimeloyl-[acyl-carrier protein] methyl ester => Enoylpimeloyl-[acyl-carrier protein] methyl ester + H2O  (cytoplasm)
   Genes: G_QQE57758__46__1 or G_QQE58095__46__1
   KEGG R10121; MetaNetX MNXR102206

188. Enoylpimeloyl-[ACP] methyl ester reductase (EPMEACPR), EC 1.3.1.10
   H+ + Enoylpimeloyl-[acyl-carrier protein] methyl ester + NADPH => Pimeloyl-[acyl-carrier protein] methyl ester + NADP+  (cytoplasm)
   Genes: G_QQE60214__46__1
   KEGG R10122; MetaNetX MNXR97945

189. Pimeloyl-[ACP] methyl ester esterase (PMEACPE), EC 3.1.1.85
   Pimeloyl-[acyl-carrier protein] methyl ester + H2O => Pimeloyl-[acyl-carrier protein] + Methanol  (cytoplasm)
   Genes: G_QQE59922__46__1
   KEGG R09725; MetaNetX MNXR103041